One subsystem of HepG2model (SysBioChalmers/EnzymeConstrained_humanModels), a genome-scale metabolic model of Homo sapiens: 1062 reactions and 152 genes (part 4 of 5).

646. HMR_5471
   glycine [cytosol] + homoserine [extracellular] <-> glycine [extracellular] + homoserine [cytosol]
   Genes: SLC7A5

647. HMR_5589
   glycine [extracellular] + Na+ [extracellular] + serine [cytosol] -> glycine [cytosol] + Na+ [cytosol] + serine [extracellular]
   Genes: SLC7A6 or SLC7A5

648. HMR_5632
   glycine [cytosol] + Na+ [extracellular] + serine [extracellular] -> glycine [extracellular] + Na+ [cytosol] + serine [cytosol]
   Genes: SLC7A6 or SLC7A5

649. HMR_5590
   glycine [extracellular] + methionine [cytosol] + Na+ [extracellular] -> glycine [cytosol] + methionine [extracellular] + Na+ [cytosol]
   Genes: SLC7A6 or SLC7A5

650. HMR_5647
   glycine [cytosol] + methionine [extracellular] + Na+ [extracellular] -> glycine [extracellular] + methionine [cytosol] + Na+ [cytosol]
   Genes: SLC7A6 or SLC7A5

651. HMR_5591
   glycine [extracellular] + Na+ [extracellular] + tryptophan [cytosol] -> glycine [cytosol] + Na+ [cytosol] + tryptophan [extracellular]
   Genes: SLC7A6 or SLC7A5

652. HMR_5662
   glycine [cytosol] + Na+ [extracellular] + tryptophan [extracellular] -> glycine [extracellular] + Na+ [cytosol] + tryptophan [cytosol]
   Genes: SLC7A6 or SLC7A5

653. HMR_5592
   glycine [extracellular] + Na+ [extracellular] + phenylalanine [cytosol] -> glycine [cytosol] + Na+ [cytosol] + phenylalanine [extracellular]
   Genes: SLC7A6 or SLC7A5

654. HMR_5677
   glycine [cytosol] + Na+ [extracellular] + phenylalanine [extracellular] -> glycine [extracellular] + Na+ [cytosol] + phenylalanine [cytosol]
   Genes: SLC7A6

655. HMR_5593
   glycine [extracellular] + Na+ [extracellular] + tyrosine [cytosol] -> glycine [cytosol] + Na+ [cytosol] + tyrosine [extracellular]
   Genes: SLC7A6 or SLC7A5

656. HMR_5692
   glycine [cytosol] + Na+ [extracellular] + tyrosine [extracellular] -> glycine [extracellular] + Na+ [cytosol] + tyrosine [cytosol]
   Genes: SLC7A6

657. HMR_5595
   glycine [extracellular] + leucine [cytosol] + Na+ [extracellular] -> glycine [cytosol] + leucine [extracellular] + Na+ [cytosol]
   Genes: SLC7A6 or SLC7A5

658. HMR_5722
   glycine [cytosol] + leucine [extracellular] + Na+ [extracellular] -> glycine [extracellular] + leucine [cytosol] + Na+ [cytosol]
   Genes: SLC7A6

659. HMR_5596
   glycine [extracellular] + Na+ [extracellular] + proline [cytosol] -> glycine [cytosol] + Na+ [cytosol] + proline [extracellular]
   Genes: SLC7A6 or SLC7A5

660. HMR_5737
   glycine [cytosol] + Na+ [extracellular] + proline [extracellular] -> glycine [extracellular] + Na+ [cytosol] + proline [cytosol]
   Genes: SLC7A6

661. HMR_5598
   glycine [extracellular] + Na+ [extracellular] + valine [cytosol] -> glycine [cytosol] + Na+ [cytosol] + valine [extracellular]
   Genes: SLC7A6 or SLC7A5

662. HMR_5767
   glycine [cytosol] + Na+ [extracellular] + valine [extracellular] -> glycine [extracellular] + Na+ [cytosol] + valine [cytosol]
   Genes: SLC7A6

663. HMR_5599
   glycine [extracellular] + Na+ [extracellular] + threonine [cytosol] -> glycine [cytosol] + Na+ [cytosol] + threonine [extracellular]
   Genes: SLC7A6 or SLC7A5

664. HMR_5782
   glycine [cytosol] + Na+ [extracellular] + threonine [extracellular] -> glycine [extracellular] + Na+ [cytosol] + threonine [cytosol]
   Genes: SLC7A6

665. HMR_5600
   glycine [extracellular] + homoserine [cytosol] + Na+ [extracellular] -> glycine [cytosol] + homoserine [extracellular] + Na+ [cytosol]
   Genes: SLC7A6 or SLC7A5

666. HMR_5797
   glycine [cytosol] + homoserine [extracellular] + Na+ [extracellular] -> glycine [extracellular] + homoserine [cytosol] + Na+ [cytosol]
   Genes: SLC7A6

667. HMR_5601
   glycine [extracellular] + isoleucine [cytosol] + Na+ [extracellular] -> glycine [cytosol] + isoleucine [extracellular] + Na+ [cytosol]
   Genes: SLC7A6 or SLC7A5

668. HMR_5812
   glycine [cytosol] + isoleucine [extracellular] + Na+ [extracellular] -> glycine [extracellular] + isoleucine [cytosol] + Na+ [cytosol]
   Genes: SLC7A6

669. HMR_5827
   glycine [extracellular] + lysine [cytosol] + Na+ [extracellular] -> glycine [cytosol] + lysine [extracellular] + Na+ [cytosol]
   Genes: SLC7A6

670. HMR_5907
   glycine [cytosol] + lysine [extracellular] -> glycine [extracellular] + lysine [cytosol]
   Genes: SLC7A9 or SLC7A6

671. HMR_5829
   glycine [extracellular] + Na+ [extracellular] + ornithine [cytosol] -> glycine [cytosol] + Na+ [cytosol] + ornithine [extracellular]
   Genes: SLC7A6

672. HMR_5939
   glycine [cytosol] + ornithine [extracellular] -> glycine [extracellular] + ornithine [cytosol]
   Genes: SLC7A9 or SLC7A6

673. HMR_5830
   glycine [extracellular] + histidine [cytosol] + Na+ [extracellular] -> glycine [cytosol] + histidine [extracellular] + Na+ [cytosol]
   Genes: SLC7A6

674. HMR_7644
   D-alanine [cytosol] + glycine [extracellular] <-> D-alanine [extracellular] + glycine [cytosol]
   Genes: SLC3A2

675. HMR_7643
   D-alanine [cytosol] + glutamine [extracellular] <-> D-alanine [extracellular] + glutamine [cytosol]
   Genes: SLC3A2

676. HMR_7645
   D-alanine [extracellular] + H+ [extracellular] -> D-alanine [cytosol] + H+ [cytosol]
   Genes: SLC36A1

677. HMR_9190
   D-alanine [extracellular] -> D-alanine [cytosol]
   Genes: SLC3A2

678. HMR_5724
   glutamine [cytosol] + leucine [extracellular] + Na+ [extracellular] -> glutamine [extracellular] + leucine [cytosol] + Na+ [cytosol]
   Genes: SLC7A6

679. HMR_5625
   glutamine [extracellular] + leucine [cytosol] + Na+ [extracellular] -> glutamine [cytosol] + leucine [extracellular] + Na+ [cytosol]
   Genes: SLC7A6 or SLC7A5

680. HMR_5739
   glutamine [cytosol] + Na+ [extracellular] + proline [extracellular] -> glutamine [extracellular] + Na+ [cytosol] + proline [cytosol]
   Genes: SLC7A6

681. HMR_5626
   glutamine [extracellular] + Na+ [extracellular] + proline [cytosol] -> glutamine [cytosol] + Na+ [cytosol] + proline [extracellular]
   Genes: SLC7A6 or SLC7A5

682. HMR_5769
   glutamine [cytosol] + Na+ [extracellular] + valine [extracellular] -> glutamine [extracellular] + Na+ [cytosol] + valine [cytosol]
   Genes: SLC7A6

683. HMR_5628
   glutamine [extracellular] + Na+ [extracellular] + valine [cytosol] -> glutamine [cytosol] + Na+ [cytosol] + valine [extracellular]
   Genes: SLC7A6 or SLC7A5

684. HMR_5784
   glutamine [cytosol] + Na+ [extracellular] + threonine [extracellular] -> glutamine [extracellular] + Na+ [cytosol] + threonine [cytosol]
   Genes: SLC7A6 or SLC1A5

685. HMR_5629
   glutamine [extracellular] + Na+ [extracellular] + threonine [cytosol] -> glutamine [cytosol] + Na+ [cytosol] + threonine [extracellular]
   Genes: SLC7A6 or SLC1A5

686. HMR_5799
   glutamine [cytosol] + homoserine [extracellular] + Na+ [extracellular] -> glutamine [extracellular] + homoserine [cytosol] + Na+ [cytosol]
   Genes: SLC7A6

687. HMR_5630
   glutamine [extracellular] + homoserine [cytosol] + Na+ [extracellular] -> glutamine [cytosol] + homoserine [extracellular] + Na+ [cytosol]
   Genes: SLC7A6 or SLC7A5

688. HMR_5814
   glutamine [cytosol] + isoleucine [extracellular] + Na+ [extracellular] -> glutamine [extracellular] + isoleucine [cytosol] + Na+ [cytosol]
   Genes: SLC7A6

689. HMR_5631
   glutamine [extracellular] + isoleucine [cytosol] + Na+ [extracellular] -> glutamine [cytosol] + isoleucine [extracellular] + Na+ [cytosol]
   Genes: SLC7A6 or SLC7A5

690. HMR_5909
   glutamine [cytosol] + lysine [extracellular] -> glutamine [extracellular] + lysine [cytosol]
   Genes: SLC7A9 or SLC7A6

691. HMR_5837
   glutamine [extracellular] + lysine [cytosol] + Na+ [extracellular] -> glutamine [cytosol] + lysine [extracellular] + Na+ [cytosol]
   Genes: SLC7A6

692. HMR_5941
   glutamine [cytosol] + ornithine [extracellular] -> glutamine [extracellular] + ornithine [cytosol]
   Genes: SLC7A9 or SLC7A6

693. HMR_5839
   glutamine [extracellular] + Na+ [extracellular] + ornithine [cytosol] -> glutamine [cytosol] + Na+ [cytosol] + ornithine [extracellular]
   Genes: SLC7A6

694. HMR_5957
   glutamine [cytosol] + histidine [extracellular] -> glutamine [extracellular] + histidine [cytosol]
   Genes: SLC7A9 or SLC7A6

695. HMR_5840
   glutamine [extracellular] + histidine [cytosol] + Na+ [extracellular] -> glutamine [cytosol] + histidine [extracellular] + Na+ [cytosol]
   Genes: SLC7A6

696. HMR_8733
   D-serine [cytosol] + glutamine [extracellular] <-> D-serine [extracellular] + glutamine [cytosol]
   Genes: SLC3A2

697. HMR_8734
   D-serine [cytosol] + glycine [extracellular] <-> D-serine [extracellular] + glycine [cytosol]
   Genes: SLC3A2

698. HMR 9191
   D-serine [extracellular] -> D-serine [cytosol]
   Genes: SLC3A2

699. HMR_5958
   histidine [extracellular] + serine [cytosol] -> histidine [cytosol] + serine [extracellular]
   Genes: SLC7A9 or SLC7A6

700. HMR_5845
   histidine [cytosol] + Na+ [extracellular] + serine [extracellular] -> histidine [extracellular] + Na+ [cytosol] + serine [cytosol]
   Genes: SLC7A6

701. HMR_5959
   histidine [extracellular] + methionine [cytosol] -> histidine [cytosol] + methionine [extracellular]
   Genes: SLC7A9 or SLC7A6

702. HMR_5850
   histidine [cytosol] + methionine [extracellular] + Na+ [extracellular] -> histidine [extracellular] + methionine [cytosol] + Na+ [cytosol]
   Genes: SLC7A6

703. HMR_5960
   histidine [extracellular] + tryptophan [cytosol] -> histidine [cytosol] + tryptophan [extracellular]
   Genes: SLC7A9 or SLC7A6

704. HMR_5855
   histidine [cytosol] + Na+ [extracellular] + tryptophan [extracellular] -> histidine [extracellular] + Na+ [cytosol] + tryptophan [cytosol]
   Genes: SLC7A6

705. HMR_5961
   histidine [extracellular] + phenylalanine [cytosol] -> histidine [cytosol] + phenylalanine [extracellular]
   Genes: SLC7A9 or SLC7A6

706. HMR_5860
   histidine [cytosol] + Na+ [extracellular] + phenylalanine [extracellular] -> histidine [extracellular] + Na+ [cytosol] + phenylalanine [cytosol]
   Genes: SLC7A6

707. HMR_5962
   histidine [extracellular] + tyrosine [cytosol] -> histidine [cytosol] + tyrosine [extracellular]
   Genes: SLC7A9 or SLC7A6

708. HMR_5865
   histidine [cytosol] + Na+ [extracellular] + tyrosine [extracellular] -> histidine [extracellular] + Na+ [cytosol] + tyrosine [cytosol]
   Genes: SLC7A6

709. HMR_5964
   histidine [extracellular] + leucine [cytosol] -> histidine [cytosol] + leucine [extracellular]
   Genes: SLC7A9 or SLC7A6

710. HMR_5875
   histidine [cytosol] + leucine [extracellular] + Na+ [extracellular] -> histidine [extracellular] + leucine [cytosol] + Na+ [cytosol]
   Genes: SLC7A6

711. HMR_5965
   histidine [extracellular] + proline [cytosol] -> histidine [cytosol] + proline [extracellular]
   Genes: SLC7A9 or SLC7A6

712. HMR_5880
   histidine [cytosol] + Na+ [extracellular] + proline [extracellular] -> histidine [extracellular] + Na+ [cytosol] + proline [cytosol]
   Genes: SLC7A6

713. HMR_5967
   histidine [extracellular] + valine [cytosol] -> histidine [cytosol] + valine [extracellular]
   Genes: SLC7A9 or SLC7A6

714. HMR_5890
   histidine [cytosol] + Na+ [extracellular] + valine [extracellular] -> histidine [extracellular] + Na+ [cytosol] + valine [cytosol]
   Genes: SLC7A6

715. HMR_5968
   histidine [extracellular] + threonine [cytosol] -> histidine [cytosol] + threonine [extracellular]
   Genes: SLC7A9 or SLC7A6

716. HMR_5895
   histidine [cytosol] + Na+ [extracellular] + threonine [extracellular] -> histidine [extracellular] + Na+ [cytosol] + threonine [cytosol]
   Genes: SLC7A6

717. HMR_5969
   histidine [extracellular] + homoserine [cytosol] -> histidine [cytosol] + homoserine [extracellular]
   Genes: SLC7A9 or SLC7A6

718. HMR_5900
   histidine [cytosol] + homoserine [extracellular] + Na+ [extracellular] -> histidine [extracellular] + homoserine [cytosol] + Na+ [cytosol]
   Genes: SLC7A6

719. HMR_5970
   histidine [extracellular] + isoleucine [cytosol] -> histidine [cytosol] + isoleucine [extracellular]
   Genes: SLC7A9 or SLC7A6

720. HMR_5905
   histidine [cytosol] + isoleucine [extracellular] + Na+ [extracellular] -> histidine [extracellular] + isoleucine [cytosol] + Na+ [cytosol]
   Genes: SLC7A6

721. HMR_6384
   H+ [cytosol] + histidine [extracellular] + Na+ [extracellular] -> H+ [extracellular] + histidine [cytosol] + Na+ [cytosol]
   Genes: SLC38A5 or SLC6A14 or SLC38A2

722. HMR 9593
   chloride [extracellular] + histidine [extracellular] + 2 Na+ [extracellular] -> chloride [cytosol] + histidine [cytosol] + 2 Na+ [cytosol]
   Genes: SLC6A14 or SLC6A9

723. HMR_5511
   isoleucine [cytosol] + serine [extracellular] <-> isoleucine [extracellular] + serine [cytosol]
   Genes: SLC7A5

724. HMR_5522
   isoleucine [cytosol] + methionine [extracellular] <-> isoleucine [extracellular] + methionine [cytosol]
   Genes: SLC7A5

725. HMR_5532
   isoleucine [cytosol] + tryptophan [extracellular] <-> isoleucine [extracellular] + tryptophan [cytosol]
   Genes: SLC7A5 or ABCA1

726. HMR_5541
   isoleucine [cytosol] + phenylalanine [extracellular] <-> isoleucine [extracellular] + phenylalanine [cytosol]
   Genes: SLC7A5 or ABCA1

727. HMR_5549
   isoleucine [cytosol] + tyrosine [extracellular] <-> isoleucine [extracellular] + tyrosine [cytosol]
   Genes: SLC7A5

728. HMR_5562
   isoleucine [cytosol] + leucine [extracellular] <-> isoleucine [extracellular] + leucine [cytosol]
   Genes: SLC7A5

729. HMR_5567
   isoleucine [cytosol] + proline [extracellular] <-> isoleucine [extracellular] + proline [cytosol]
   Genes: SLC7A5

730. HMR_5574
   isoleucine [cytosol] + valine [extracellular] <-> isoleucine [extracellular] + valine [cytosol]
   Genes: SLC7A5

731. HMR_5576
   isoleucine [cytosol] + threonine [extracellular] <-> isoleucine [extracellular] + threonine [cytosol]
   Genes: SLC7A5

732. HMR_5577
   homoserine [cytosol] + isoleucine [extracellular] <-> homoserine [extracellular] + isoleucine [cytosol]
   Genes: SLC7A5

733. HMR_5510
   homoserine [cytosol] + serine [extracellular] <-> homoserine [extracellular] + serine [cytosol]
   Genes: SLC7A5

734. HMR_5521
   homoserine [cytosol] + methionine [extracellular] <-> homoserine [extracellular] + methionine [cytosol]
   Genes: SLC7A5

735. HMR_5531
   homoserine [cytosol] + tryptophan [extracellular] <-> homoserine [extracellular] + tryptophan [cytosol]
   Genes: SLC7A5 or ABCA1

736. HMR_5540
   homoserine [cytosol] + phenylalanine [extracellular] <-> homoserine [extracellular] + phenylalanine [cytosol]
   Genes: SLC7A5 or ABCA1

737. HMR_5548
   homoserine [cytosol] + tyrosine [extracellular] <-> homoserine [extracellular] + tyrosine [cytosol]
   Genes: SLC7A5

738. HMR_5561
   homoserine [cytosol] + leucine [extracellular] <-> homoserine [extracellular] + leucine [cytosol]
   Genes: SLC7A5

739. HMR_5566
   homoserine [cytosol] + proline [extracellular] <-> homoserine [extracellular] + proline [cytosol]
   Genes: SLC7A5

740. HMR_5573
   homoserine [cytosol] + valine [extracellular] <-> homoserine [extracellular] + valine [cytosol]
   Genes: SLC7A5

741. HMR_5575
   homoserine [cytosol] + threonine [extracellular] <-> homoserine [extracellular] + threonine [cytosol]
   Genes: SLC7A5

742. HMR_5800
   homoserine [extracellular] + Na+ [extracellular] + serine [cytosol] -> homoserine [cytosol] + Na+ [cytosol] + serine [extracellular]
   Genes: SLC7A6

743. HMR_5645
   homoserine [cytosol] + Na+ [extracellular] + serine [extracellular] -> homoserine [extracellular] + Na+ [cytosol] + serine [cytosol]
   Genes: SLC7A6 or SLC7A5

744. HMR_5801
   homoserine [extracellular] + methionine [cytosol] + Na+ [extracellular] -> homoserine [cytosol] + methionine [extracellular] + Na+ [cytosol]
   Genes: SLC7A6

745. HMR_5660
   homoserine [cytosol] + methionine [extracellular] + Na+ [extracellular] -> homoserine [extracellular] + methionine [cytosol] + Na+ [cytosol]
   Genes: SLC7A6 or SLC7A5

746. HMR_5802
   homoserine [extracellular] + Na+ [extracellular] + tryptophan [cytosol] -> homoserine [cytosol] + Na+ [cytosol] + tryptophan [extracellular]
   Genes: SLC7A6

747. HMR_5675
   homoserine [cytosol] + Na+ [extracellular] + tryptophan [extracellular] -> homoserine [extracellular] + Na+ [cytosol] + tryptophan [cytosol]
   Genes: SLC7A6 or SLC7A5

748. HMR_5803
   homoserine [extracellular] + Na+ [extracellular] + phenylalanine [cytosol] -> homoserine [cytosol] + Na+ [cytosol] + phenylalanine [extracellular]
   Genes: SLC7A6

749. HMR_5690
   homoserine [cytosol] + Na+ [extracellular] + phenylalanine [extracellular] -> homoserine [extracellular] + Na+ [cytosol] + phenylalanine [cytosol]
   Genes: SLC7A6

750. HMR_5804
   homoserine [extracellular] + Na+ [extracellular] + tyrosine [cytosol] -> homoserine [cytosol] + Na+ [cytosol] + tyrosine [extracellular]
   Genes: SLC7A6

751. HMR_5705
   homoserine [cytosol] + Na+ [extracellular] + tyrosine [extracellular] -> homoserine [extracellular] + Na+ [cytosol] + tyrosine [cytosol]
   Genes: SLC7A6

752. HMR_5806
   homoserine [extracellular] + leucine [cytosol] + Na+ [extracellular] -> homoserine [cytosol] + leucine [extracellular] + Na+ [cytosol]
   Genes: SLC7A6

753. HMR_5735
   homoserine [cytosol] + leucine [extracellular] + Na+ [extracellular] -> homoserine [extracellular] + leucine [cytosol] + Na+ [cytosol]
   Genes: SLC7A6

754. HMR_5807
   homoserine [extracellular] + Na+ [extracellular] + proline [cytosol] -> homoserine [cytosol] + Na+ [cytosol] + proline [extracellular]
   Genes: SLC7A6

755. HMR_5750
   homoserine [cytosol] + Na+ [extracellular] + proline [extracellular] -> homoserine [extracellular] + Na+ [cytosol] + proline [cytosol]
   Genes: SLC7A6

756. HMR_5809
   homoserine [extracellular] + Na+ [extracellular] + valine [cytosol] -> homoserine [cytosol] + Na+ [cytosol] + valine [extracellular]
   Genes: SLC7A6

757. HMR_5780
   homoserine [cytosol] + Na+ [extracellular] + valine [extracellular] -> homoserine [extracellular] + Na+ [cytosol] + valine [cytosol]
   Genes: SLC7A6

758. HMR_5810
   homoserine [extracellular] + Na+ [extracellular] + threonine [cytosol] -> homoserine [cytosol] + Na+ [cytosol] + threonine [extracellular]
   Genes: SLC7A6

759. HMR_5795
   homoserine [cytosol] + Na+ [extracellular] + threonine [extracellular] -> homoserine [extracellular] + Na+ [cytosol] + threonine [cytosol]
   Genes: SLC7A6

760. HMR_5811
   homoserine [extracellular] + isoleucine [cytosol] + Na+ [extracellular] -> homoserine [cytosol] + isoleucine [extracellular] + Na+ [cytosol]
   Genes: SLC7A6

761. HMR_5826
   homoserine [cytosol] + isoleucine [extracellular] + Na+ [extracellular] -> homoserine [extracellular] + isoleucine [cytosol] + Na+ [cytosol]
   Genes: SLC7A6

762. HMR_5897
   homoserine [extracellular] + lysine [cytosol] + Na+ [extracellular] -> homoserine [cytosol] + lysine [extracellular] + Na+ [cytosol]
   Genes: SLC7A6

763. HMR_5921
   homoserine [cytosol] + lysine [extracellular] -> homoserine [extracellular] + lysine [cytosol]
   Genes: SLC7A9 or SLC7A6

764. HMR_5899
   homoserine [extracellular] + Na+ [extracellular] + ornithine [cytosol] -> homoserine [cytosol] + Na+ [cytosol] + ornithine [extracellular]
   Genes: SLC7A6

765. HMR_5953
   homoserine [cytosol] + ornithine [extracellular] -> homoserine [extracellular] + ornithine [cytosol]
   Genes: SLC7A9 or SLC7A6

766. HMR_6379
   homoserine [extracellular] + Na+ [extracellular] -> homoserine [cytosol] + Na+ [cytosol]
   Genes: SLC7A2 or SLC7A1

767. HMR_6383
   H+ [cytosol] + homoserine [extracellular] + Na+ [extracellular] -> H+ [extracellular] + homoserine [cytosol] + Na+ [cytosol]
   Genes: SLC7A2 or SLC7A1

768. HMR_5579
   lysine [cytosol] + ornithine [extracellular] <-> lysine [extracellular] + ornithine [cytosol]
   Genes: SLC7A6 or SLC7A5

769. HMR_5071
   lysine [extracellular] -> lysine [cytosol]
   Genes: SLC7A2 or SLC7A1

770. HMR_5842
   lysine [cytosol] + Na+ [extracellular] + serine [extracellular] -> lysine [extracellular] + Na+ [cytosol] + serine [cytosol]
   Genes: SLC7A6 or SLC7A7

771. HMR_5910
   lysine [extracellular] + serine [cytosol] -> lysine [cytosol] + serine [extracellular]
   Genes: SLC7A9 or SLC7A6

772. HMR_5847
   lysine [cytosol] + methionine [extracellular] + Na+ [extracellular] -> lysine [extracellular] + methionine [cytosol] + Na+ [cytosol]
   Genes: SLC7A6

773. HMR_5911
   lysine [extracellular] + methionine [cytosol] -> lysine [cytosol] + methionine [extracellular]
   Genes: SLC7A9 or SLC7A6

774. HMR_5852
   lysine [cytosol] + Na+ [extracellular] + tryptophan [extracellular] -> lysine [extracellular] + Na+ [cytosol] + tryptophan [cytosol]
   Genes: SLC7A6

775. HMR_5912
   lysine [extracellular] + tryptophan [cytosol] -> lysine [cytosol] + tryptophan [extracellular]
   Genes: SLC7A9 or SLC7A6

776. HMR_5857
   lysine [cytosol] + Na+ [extracellular] + phenylalanine [extracellular] -> lysine [extracellular] + Na+ [cytosol] + phenylalanine [cytosol]
   Genes: SLC7A6

777. HMR_5913
   lysine [extracellular] + phenylalanine [cytosol] -> lysine [cytosol] + phenylalanine [extracellular]
   Genes: SLC7A9 or SLC7A6

778. HMR_5862
   lysine [cytosol] + Na+ [extracellular] + tyrosine [extracellular] -> lysine [extracellular] + Na+ [cytosol] + tyrosine [cytosol]
   Genes: SLC7A6

779. HMR_5914
   lysine [extracellular] + tyrosine [cytosol] -> lysine [cytosol] + tyrosine [extracellular]
   Genes: SLC7A9 or SLC7A6

780. HMR_5872
   leucine [extracellular] + lysine [cytosol] + Na+ [extracellular] -> leucine [cytosol] + lysine [extracellular] + Na+ [cytosol]
   Genes: SLC7A6

781. HMR_5085
   leucine [cytosol] <-> leucine [extracellular]
   Genes: SLC7A2 or SLC7A5 or SLC36A1 or SLC7A1 or SLC43A1 or SLC7A7 or SLC43A2 or SLC3A2

782. HMR_5315
   leucine [extracellular] + Na+ [extracellular] -> leucine [cytosol] + Na+ [cytosol]
   Genes: SLC7A2 or SLC6A14 or SLC38A1 or SLC38A2 or SLC7A1 or SLC3A2

783. HMR_5505
   leucine [cytosol] + serine [extracellular] <-> leucine [extracellular] + serine [cytosol]
   Genes: SLC7A5

784. HMR_5516
   leucine [cytosol] + methionine [extracellular] <-> leucine [extracellular] + methionine [cytosol]
   Genes: SLC7A5 or SLC3A2

785. HMR_5526
   leucine [cytosol] + tryptophan [extracellular] <-> leucine [extracellular] + tryptophan [cytosol]
   Genes: SLC7A5

786. HMR_5535
   leucine [cytosol] + phenylalanine [extracellular] <-> leucine [extracellular] + phenylalanine [cytosol]
   Genes: SLC7A5 or ABCA1

787. HMR_5543
   leucine [cytosol] + tyrosine [extracellular] <-> leucine [extracellular] + tyrosine [cytosol]
   Genes: SLC7A5

788. HMR_5557
   leucine [cytosol] + proline [extracellular] <-> leucine [extracellular] + proline [cytosol]
   Genes: SLC7A5

789. HMR_5559
   leucine [cytosol] + valine [extracellular] <-> leucine [extracellular] + valine [cytosol]
   Genes: SLC7A5

790. HMR_5560
   leucine [cytosol] + threonine [extracellular] <-> leucine [extracellular] + threonine [cytosol]
   Genes: SLC7A5

791. HMR_5725
   leucine [extracellular] + Na+ [extracellular] + serine [cytosol] -> leucine [cytosol] + Na+ [cytosol] + serine [extracellular]
   Genes: SLC7A6

792. HMR_5640
   leucine [cytosol] + Na+ [extracellular] + serine [extracellular] -> leucine [extracellular] + Na+ [cytosol] + serine [cytosol]
   Genes: SLC7A6 or SLC7A5

793. HMR_5726
   leucine [extracellular] + methionine [cytosol] + Na+ [extracellular] -> leucine [cytosol] + methionine [extracellular] + Na+ [cytosol]
   Genes: SLC7A6

794. HMR_5655
   leucine [cytosol] + methionine [extracellular] + Na+ [extracellular] -> leucine [extracellular] + methionine [cytosol] + Na+ [cytosol]
   Genes: SLC7A6 or SLC7A5

795. HMR_5727
   leucine [extracellular] + Na+ [extracellular] + tryptophan [cytosol] -> leucine [cytosol] + Na+ [cytosol] + tryptophan [extracellular]
   Genes: SLC7A6

796. HMR_5670
   leucine [cytosol] + Na+ [extracellular] + tryptophan [extracellular] -> leucine [extracellular] + Na+ [cytosol] + tryptophan [cytosol]
   Genes: SLC7A6 or SLC7A5

797. HMR_5728
   leucine [extracellular] + Na+ [extracellular] + phenylalanine [cytosol] -> leucine [cytosol] + Na+ [cytosol] + phenylalanine [extracellular]
   Genes: SLC7A6

798. HMR_5685
   leucine [cytosol] + Na+ [extracellular] + phenylalanine [extracellular] -> leucine [extracellular] + Na+ [cytosol] + phenylalanine [cytosol]
   Genes: SLC7A6

799. HMR_5729
   leucine [extracellular] + Na+ [extracellular] + tyrosine [cytosol] -> leucine [cytosol] + Na+ [cytosol] + tyrosine [extracellular]
   Genes: SLC7A6

800. HMR_5700
   leucine [cytosol] + Na+ [extracellular] + tyrosine [extracellular] -> leucine [extracellular] + Na+ [cytosol] + tyrosine [cytosol]
   Genes: SLC7A6

801. HMR_5731
   leucine [extracellular] + Na+ [extracellular] + proline [cytosol] -> leucine [cytosol] + Na+ [cytosol] + proline [extracellular]
   Genes: SLC7A6

802. HMR_5746
   leucine [cytosol] + Na+ [extracellular] + proline [extracellular] -> leucine [extracellular] + Na+ [cytosol] + proline [cytosol]
   Genes: SLC7A6

803. HMR_5733
   leucine [extracellular] + Na+ [extracellular] + valine [cytosol] -> leucine [cytosol] + Na+ [cytosol] + valine [extracellular]
   Genes: SLC7A6

804. HMR_5776
   leucine [cytosol] + Na+ [extracellular] + valine [extracellular] -> leucine [extracellular] + Na+ [cytosol] + valine [cytosol]
   Genes: SLC7A6

805. HMR_5734
   leucine [extracellular] + Na+ [extracellular] + threonine [cytosol] -> leucine [cytosol] + Na+ [cytosol] + threonine [extracellular]
   Genes: SLC7A6

806. HMR_5791
   leucine [cytosol] + Na+ [extracellular] + threonine [extracellular] -> leucine [extracellular] + Na+ [cytosol] + threonine [cytosol]
   Genes: SLC7A6

807. HMR_5736
   isoleucine [cytosol] + leucine [extracellular] + Na+ [extracellular] -> isoleucine [extracellular] + leucine [cytosol] + Na+ [cytosol]
   Genes: SLC7A6

808. HMR_5815
   isoleucine [extracellular] + Na+ [extracellular] + serine [cytosol] -> isoleucine [cytosol] + Na+ [cytosol] + serine [extracellular]
   Genes: SLC7A6

809. HMR_5646
   isoleucine [cytosol] + Na+ [extracellular] + serine [extracellular] -> isoleucine [extracellular] + Na+ [cytosol] + serine [cytosol]
   Genes: SLC7A6 or SLC7A5

810. HMR_5816
   isoleucine [extracellular] + methionine [cytosol] + Na+ [extracellular] -> isoleucine [cytosol] + methionine [extracellular] + Na+ [cytosol]
   Genes: SLC7A6

811. HMR_5661
   isoleucine [cytosol] + methionine [extracellular] + Na+ [extracellular] -> isoleucine [extracellular] + methionine [cytosol] + Na+ [cytosol]
   Genes: SLC7A6 or SLC7A5

812. HMR_5817
   isoleucine [extracellular] + Na+ [extracellular] + tryptophan [cytosol] -> isoleucine [cytosol] + Na+ [cytosol] + tryptophan [extracellular]
   Genes: SLC7A6

813. HMR_5676
   isoleucine [cytosol] + Na+ [extracellular] + tryptophan [extracellular] -> isoleucine [extracellular] + Na+ [cytosol] + tryptophan [cytosol]
   Genes: SLC7A6 or SLC7A5

814. HMR_5818
   isoleucine [extracellular] + Na+ [extracellular] + phenylalanine [cytosol] -> isoleucine [cytosol] + Na+ [cytosol] + phenylalanine [extracellular]
   Genes: SLC7A6

815. HMR_5691
   isoleucine [cytosol] + Na+ [extracellular] + phenylalanine [extracellular] -> isoleucine [extracellular] + Na+ [cytosol] + phenylalanine [cytosol]
   Genes: SLC7A6

816. HMR_5819
   isoleucine [extracellular] + Na+ [extracellular] + tyrosine [cytosol] -> isoleucine [cytosol] + Na+ [cytosol] + tyrosine [extracellular]
   Genes: SLC7A6

817. HMR_5706
   isoleucine [cytosol] + Na+ [extracellular] + tyrosine [extracellular] -> isoleucine [extracellular] + Na+ [cytosol] + tyrosine [cytosol]
   Genes: SLC7A6

818. HMR_5821
   isoleucine [extracellular] + leucine [cytosol] + Na+ [extracellular] -> isoleucine [cytosol] + leucine [extracellular] + Na+ [cytosol]
   Genes: SLC7A6

819. HMR_5751
   isoleucine [cytosol] + Na+ [extracellular] + proline [extracellular] -> isoleucine [extracellular] + Na+ [cytosol] + proline [cytosol]
   Genes: SLC7A6

820. HMR_5822
   isoleucine [extracellular] + Na+ [extracellular] + proline [cytosol] -> isoleucine [cytosol] + Na+ [cytosol] + proline [extracellular]
   Genes: SLC7A6

821. HMR_5781
   isoleucine [cytosol] + Na+ [extracellular] + valine [extracellular] -> isoleucine [extracellular] + Na+ [cytosol] + valine [cytosol]
   Genes: SLC7A6

822. HMR_5824
   isoleucine [extracellular] + Na+ [extracellular] + valine [cytosol] -> isoleucine [cytosol] + Na+ [cytosol] + valine [extracellular]
   Genes: SLC7A6

823. HMR_5796
   isoleucine [cytosol] + Na+ [extracellular] + threonine [extracellular] -> isoleucine [extracellular] + Na+ [cytosol] + threonine [cytosol]
   Genes: SLC7A6

824. HMR_5825
   isoleucine [extracellular] + Na+ [extracellular] + threonine [cytosol] -> isoleucine [cytosol] + Na+ [cytosol] + threonine [extracellular]
   Genes: SLC7A6

825. HMR_5922
   isoleucine [cytosol] + lysine [extracellular] -> isoleucine [extracellular] + lysine [cytosol]
   Genes: SLC7A9 or SLC7A6

826. HMR_5902
   isoleucine [extracellular] + lysine [cytosol] + Na+ [extracellular] -> isoleucine [cytosol] + lysine [extracellular] + Na+ [cytosol]
   Genes: SLC7A6

827. HMR_5954
   isoleucine [cytosol] + ornithine [extracellular] -> isoleucine [extracellular] + ornithine [cytosol]
   Genes: SLC7A9 or SLC7A6

828. HMR_5904
   isoleucine [extracellular] + Na+ [extracellular] + ornithine [cytosol] -> isoleucine [cytosol] + Na+ [cytosol] + ornithine [extracellular]
   Genes: SLC7A6

829. HMR_5094
   ornithine [extracellular] -> ornithine [cytosol]
   Genes: SLC7A2 or SLC7A1

830. HMR_5844
   Na+ [extracellular] + ornithine [cytosol] + serine [extracellular] -> Na+ [cytosol] + ornithine [extracellular] + serine [cytosol]
   Genes: SLC7A6

831. HMR_5942
   ornithine [extracellular] + serine [cytosol] -> ornithine [cytosol] + serine [extracellular]
   Genes: SLC7A9 or SLC7A6

832. HMR_5849
   methionine [extracellular] + Na+ [extracellular] + ornithine [cytosol] -> methionine [cytosol] + Na+ [cytosol] + ornithine [extracellular]
   Genes: SLC7A6

833. HMR_5073
   methionine [cytosol] -> methionine [extracellular]
   Genes: SLC7A2 or SLC7A5 or SLC36A1 or SLC7A1 or SLC43A1 or SLC7A7 or SLC43A2 or SLC3A2

834. HMR_5324
   methionine [extracellular] + Na+ [extracellular] -> methionine [cytosol] + Na+ [cytosol]
   Genes: SLC6A14 or SLC38A1 or SLC38A2 or SLC22A5

835. HMR_5500
   methionine [cytosol] + serine [extracellular] <-> methionine [extracellular] + serine [cytosol]
   Genes: SLC7A5

836. HMR_5512
   methionine [cytosol] + tryptophan [extracellular] <-> methionine [extracellular] + tryptophan [cytosol]
   Genes: SLC7A5

837. HMR_5513
   methionine [cytosol] + phenylalanine [extracellular] <-> methionine [extracellular] + phenylalanine [cytosol]
   Genes: SLC7A5

838. HMR_5514
   methionine [cytosol] + tyrosine [extracellular] <-> methionine [extracellular] + tyrosine [cytosol]
   Genes: SLC7A5

839. HMR_5517
   methionine [cytosol] + proline [extracellular] <-> methionine [extracellular] + proline [cytosol]
   Genes: SLC7A5

840. HMR_5519
   methionine [cytosol] + valine [extracellular] <-> methionine [extracellular] + valine [cytosol]
   Genes: SLC7A5

841. HMR_5520
   methionine [cytosol] + threonine [extracellular] <-> methionine [extracellular] + threonine [cytosol]
   Genes: SLC7A5

842. HMR_5650
   methionine [extracellular] + Na+ [extracellular] + serine [cytosol] -> methionine [cytosol] + Na+ [cytosol] + serine [extracellular]
   Genes: SLC7A6 or SLC7A5

843. HMR_5635
   methionine [cytosol] + Na+ [extracellular] + serine [extracellular] -> methionine [extracellular] + Na+ [cytosol] + serine [cytosol]
   Genes: SLC7A6 or SLC7A5

844. HMR_5651
   methionine [extracellular] + Na+ [extracellular] + tryptophan [cytosol] -> methionine [cytosol] + Na+ [cytosol] + tryptophan [extracellular]
   Genes: SLC7A6 or SLC7A5

845. HMR_5666
   methionine [cytosol] + Na+ [extracellular] + tryptophan [extracellular] -> methionine [extracellular] + Na+ [cytosol] + tryptophan [cytosol]
   Genes: SLC7A6 or SLC7A5

846. HMR_5652
   methionine [extracellular] + Na+ [extracellular] + phenylalanine [cytosol] -> methionine [cytosol] + Na+ [cytosol] + phenylalanine [extracellular]
   Genes: SLC7A6 or SLC7A5

847. HMR_5681
   methionine [cytosol] + Na+ [extracellular] + phenylalanine [extracellular] -> methionine [extracellular] + Na+ [cytosol] + phenylalanine [cytosol]
   Genes: SLC7A6

848. HMR_5653
   methionine [extracellular] + Na+ [extracellular] + tyrosine [cytosol] -> methionine [cytosol] + Na+ [cytosol] + tyrosine [extracellular]
   Genes: SLC7A6 or SLC7A5

849. HMR_5696
   methionine [cytosol] + Na+ [extracellular] + tyrosine [extracellular] -> methionine [extracellular] + Na+ [cytosol] + tyrosine [cytosol]
   Genes: SLC7A6

850. HMR_5656
   methionine [extracellular] + Na+ [extracellular] + proline [cytosol] -> methionine [cytosol] + Na+ [cytosol] + proline [extracellular]
   Genes: SLC7A6 or SLC7A5

Subsystem: Transport, extracellular